# Cardiolipin Biosynthesis CL(i-12:0/18:2(9Z,11Z)/20:0/i-22:0) (SMP0323961)

Organism: Mus musculus
Category: Metabolite Pathway / Metabolic

## Summary
Cardiolipin (CL) is an important component of the inner mitochondrial membrane where it constitutes about 20% of the total lipid composition. It is essential for the optimal function of numerous enzymes that are involved in mitochondrial energy metabolism (Wikipedia). Cardiolipin biosynthesis occurs mainly in the mitochondria, but there also exists an alternative synthesis route for CDP-diacylglycerol that takes place in the endoplasmic reticulum. This second route may supplement this pathway. All membrane-localized enzymes are coloured dark green in the image. First, dihydroxyacetone phosphate (or glycerone phosphate) from glycolysis is used by the cytosolic enzyme glycerol-3-phosphate dehydrogenase [NAD(+)] to synthesize sn-glycerol 3-phosphate. Second, the mitochondrial outer membrane enzyme glycerol-3-phosphate acyltransferase esterifies an acyl-group to the sn-1 position of sn-glycerol 3-phosphate to form 1-acyl-sn-glycerol 3-phosphate (lysophosphatidic acid or LPA). Third, the enzyme 1-acyl-sn-glycerol-3-phosphate acyltransferase converts LPA into phosphatidic acid (PA or 1,2-diacyl-sn-glycerol 3-phosphate) by esterifying an acyl-group to the sn-2 position of the glycerol backbone. PA is then transferred to the inner mitochondrial membrane to continue cardiolipin synthesis. Fourth, magnesium-dependent phosphatidate cytidylyltransferase catalyzes the conversion of PA into CDP-diacylglycerol. Fifth, CDP-diacylglycerol--glycerol-3-phosphate 3-phosphatidyltransferase synthesizes phosphatidylglycerophosphate (PGP). Sixth, phosphatidylglycerophosphatase and protein-tyrosine phosphatase dephosphorylates PGP to form phosphatidylglycerol (PG). Last, cardiolipin synthase catalyzes the synthesis of cardiolipin by transferring a phosphatidyl group from a second CDP-diacylglycerol to PG. It requires a divalent metal cation cofactor.

## Reactions among these elements
1. Dihydroxyacetone phosphate + NADH => Glycerol 3-phosphate + NAD; catalyst: Glycerol-3-phosphate dehydrogenase [NAD(+)], cytoplasmic (Gpd1)
2. Isododecanoyl-CoA + Glycerol 3-phosphate => Coenzyme A + LysoPA(i-12:0/0:0); catalyst: Glycerol-3-phosphate acyltransferase
3. LysoPA(i-12:0/0:0) + (9Z,11Z)-Octadecadienoyl-CoA => PA(i-12:0/18:2(9Z,11Z)) + Coenzyme A; catalyst: 1-Acyl-sn-glycerol-3-phosphate acyltransferase epsilon
4. Cytidine triphosphate + PA(i-12:0/18:2(9Z,11Z)) => Pyrophosphate + CDP-DG(i-12:0/18:2(9Z,11Z)); catalyst: Phosphatidate cytidylyltransferase 2
5. CDP-DG(i-12:0/18:2(9Z,11Z)) + Glycerol 3-phosphate => PGP(i-12:0/18:2(9Z,11Z)) + Cytidine monophosphate; catalyst: CDP-diacylglycerol--glycerol-3-phosphate 3-phosphatidyltransferase, mitochondrial

## Proteins
Glycerol-3-phosphate dehydrogenase [NAD(+)], cytoplasmic (Gpd1, P13707); Glycerol-3-phosphate dehydrogenase [NAD(+)], cytoplasmic (Gpd1, Q5DTS5); 1-Acyl-sn-glycerol-3-phosphate acyltransferase epsilon (Agpat5, Q9D1E8); 1-acyl-sn-glycerol-3-phosphate acyltransferase epsilon (Agpat5, Q8CGN6); Phosphatidate cytidylyltransferase 2 (Cds2, Q99L43); Phosphatidate cytidylyltransferase 2 (Cds2, Q6NSU1); CDP-diacylglycerol--glycerol-3-phosphate 3-phosphatidyltransferase, mitochondrial (Pgs1, Q8BHF7); CDP-diacylglycerol--glycerol-3-phosphate 3-phosphatidyltransferase, mitochondrial (Pgs1, Q8R4R7); Phosphatidylglycerophosphatase and protein-tyrosine phosphatase 1 (Ptpmt1, Q66GT5); Phosphatidylglycerophosphatase and protein-tyrosine phosphatase 1 (Ptpmt1, Q9D622); Glycerol-3-phosphate acyltransferase; Cardiolipin synthase

## Genes in the diagram
Gpam, Crls1

## Metabolites
(9Z,11Z)-Octadecadienoyl-CoA; CDP-DG(i-12:0/18:2(9Z,11Z)); Coenzyme A; Cytidine monophosphate; Cytidine triphosphate; Dihydroxyacetone phosphate; Glycerol 3-phosphate; Hydrogen Ion; Isododecanoyl-CoA; LysoPA(i-12:0/0:0); NAD; NADH; PA(i-12:0/18:2(9Z,11Z)); PG(16:0/16:0); PGP(i-12:0/18:2(9Z,11Z)); Phosphate; Pyrophosphate; Water

## References
PMID 3027100, PMID 3755721, PMID 3015943, PMID 1721057, PMID 16682971, PMID 16141072